Arginine and proline metabolism in Intestinimonas butyriciproducens
Subsystem of Intestinimonas_butyriciproducens_ER1_SEED_model (LuisSoares/MMinte), a genome-scale metabolic model of Intestinimonas butyriciproducens. It holds 17 reactions and 18 genes.
The model file names no subsystems; reactions are grouped by the subsystem or pathway that their identifiers have in BiGG, VMH, KEGG or MetaCyc, so a group may be only a fragment of its pathway.

- H2O + NADP + gamma-glutamyl-gamma-butyraldehyde → NADPH + 2 H+ + gamma-Glutamyl-GABA in the cytosol_0. gamma-glutamyl-gamma aminobutyric acid dehydrogenase (EC 1.2.1.-), encoded by fig|1297617.3.peg.552.
- 2-Oxoglutarate + N-Acetylornithine ⇌ L-Glutamate + 2-Acetamido-5-oxopentanoate in the cytosol_0. N2-Acetyl-L-ornithine:2-oxoglutarate aminotransferase (EC 2.6.1.11), encoded by fig|1297617.3.peg.661.
- ATP + L-Glutamate ⇌ ADP + L-Glutamyl 5-phosphate in the cytosol_0. ATP:L-glutamate 5-phosphotransferase (EC 2.7.2.11), encoded by fig|1297617.3.peg.433.
- NADPH + H+ + L-Glutamyl 5-phosphate → NADP + Phosphate + L-Glutamate5-semialdehyde in the cytosol_0. L glutamate 5 semialdehyde NADP 5 oxidoreductase phosphorylating (EC 1.2.1.41), encoded by fig|1297617.3.peg.434.
- L-Glutamate5-semialdehyde → H2O + H+ + 1-Pyrroline-5-carboxylate in the cytosol_0. L-glutamate 5-semialdehyde dehydratase (spontaneous), encoded by unknown gene.
- NADP + L-Proline ⇌ NADPH + 2 H+ + 1-Pyrroline-5-carboxylate in the cytosol_0. L-Proline:NADP+ 5-oxidoreductase (EC 1.5.1.2), encoded by fig|1297617.3.peg.559.
- NAD + L-Proline ⇌ NADH + 2 H+ + 1-Pyrroline-5-carboxylate in the cytosol_0. L-Proline:NAD+ 5-oxidoreductase (EC 1.5.1.2), encoded by fig|1297617.3.peg.559.
- Acetyl-CoA + L-Glutamate → CoA + H+ + N-Acetyl-L-glutamate in the cytosol_0. Acetyl-CoA:L-glutamate N-acetyltransferase (EC 2.3.1.1), encoded by fig|1297617.3.peg.658 or fig|1297617.3.peg.3228.
- L-Glutamate + N-Acetylornithine ⇌ Ornithine + N-Acetyl-L-glutamate in the cytosol_0. N2-Acetyl-L-ornithine:L-glutamate N-acetyltransferase (EC 2.3.1.35), encoded by fig|1297617.3.peg.658.
- Ornithine + H+ → CO2 + Putrescine in the cytosol_0. L ornithine carboxy lyase putrescine forming (EC 4.1.1.17), encoded by fig|1297617.3.peg.2947 or fig|1297617.3.peg.2606.
- H2O + N-Acetylornithine ⇌ Acetate + Ornithine in the cytosol_0. N2-Acetyl-L-ornithine amidohydrolase (EC 3.5.1.14, 3.5.1.16), encoded by fig|1297617.3.peg.1502 or fig|1297617.3.peg.3311.
- Ornithine + Carbamoylphosphate → Phosphate + H+ + Citrulline in the cytosol_0. Carbamoyl-phosphate:L-ornithine carbamoyltransferase (EC 2.1.3.3), encoded by fig|1297617.3.peg.662 or fig|1297617.3.peg.3649 or fig|1297617.3.peg.2412.
- ATP + N-Acetyl-L-glutamate ⇌ ADP + n-acetylglutamyl-phosphate in the cytosol_0. ATP:N-acetyl-L-glutamate 5-phosphotransferase (EC 2.7.2.8), encoded by fig|1297617.3.peg.660 or fig|1297617.3.peg.660.
- NADPH + H+ + n-acetylglutamyl-phosphate → NADP + Phosphate + 2-Acetamido-5-oxopentanoate in the cytosol_0. N acetyl L glutamate 5 semialdehyde NADP 5 oxidoreductase phosphrylating (EC 1.2.1.38), encoded by fig|1297617.3.peg.657.
- H2O + NADP + 4-Aminobutanal → NADPH + 2 H+ + GABA in the cytosol_0. 4-Aminobutyraldehyde:NAD+ oxidoreductase (EC 1.2.1.3), encoded by fig|1297617.3.peg.2848 or fig|1297617.3.peg.3384.
- H2O + NAD + 4-Aminobutanal → NADH + 2 H+ + GABA in the cytosol_0. 4-aminobutanal:NAD+ 1-oxidoreductase (EC 1.2.1.-, 1.2.1.19, 1.2.1.3), encoded by (fig|1297617.3.peg.2848 or fig|1297617.3.peg.3384) or fig|1297617.3.peg.552.
- H2O + NAD + gamma-glutamyl-gamma-butyraldehyde → NADH + 2 H+ + gamma-Glutamyl-GABA in the cytosol_0. rxn05126 (EC 1.2.1.-), encoded by fig|1297617.3.peg.552.